One subsystem of 55507.0 (lanl/friendlyNets), a genome-scale metabolic model of Schwartzia succinivorans: 3 reactions.
The model file names no subsystems; reactions are grouped by the subsystem or pathway that their identifiers have in BiGG, VMH, KEGG or MetaCyc, so a group may be only a fragment of its pathway.

1. RXN-8629, EC 1.8.1.4
   DIHYDROLIPOYL-GCVH + NAD => PROTEIN-LIPOYLLYSINE + NADH + H+  (cytosol)

2. glycine:H-protein-lipoyllysine oxidoreductase (decarboxylating, acceptor-amino-methylating), EC 1.4.4.2
   Glycine + H+ + PROTEIN-LIPOYLLYSINE => CO2 + AMINOMETHYLDIHYDROLIPOYL-GCVH  (cytosol)

3. [protein]-8-S-aminomethyldihydrolipoyllysine:tetrahydrofolate aminomethyltransferase (ammonia-forming), EC 2.1.2.10
   AMINOMETHYLDIHYDROLIPOYL-GCVH + Tetrahydrofolate => NH3 + 5-10-Methylenetetrahydrofolate + DIHYDROLIPOYL-GCVH  (cytosol)

Subsystem: glycine biosynthesis II